phaeogem Ectocarpus sp2 MALE: taurine biosynthesis II
Organism: Ectocarpus
3 reactions and 5 genes.

1. Cysteamine:oxygen oxidoreductase
   dioxygen + cysteamine -> H+ + hypotaurine  (cytosol)
   Genes: (Ecto_sp2_M_contig6776_13743_1) or (Ecto_sp2_M_contig3628_9286_1) or (Ecto_sp2_M_contig3628_9285_1)

2. hypotaurine:NAD+ oxidoreductase
   hypotaurine + H2O + NAD+ -> taurine + NADH + H+  (cytosol)

3. (R)-4'-Phosphopantothenate:L-cysteine ligase
   (R)-4'-phosphopantothenate + L-cysteine + ATP -> H+ + (R)-4'-phosphopantothenoyl-L-cysteine + diphosphate + AMP  (cytosol)
   Genes: (Ecto_sp2_M_contig12227_1669_1) or (Ecto_sp2_M_contig13390_2420_1)

Genes: Ecto_sp2_M_contig6776_13743_1, Ecto_sp2_M_contig3628_9286_1, Ecto_sp2_M_contig3628_9285_1, Ecto_sp2_M_contig12227_1669_1, Ecto_sp2_M_contig13390_2420_1